One subsystem of bin.7.orig (franciscozorrilla/metaGEM), a genome-scale metabolic model of an organism or community that the file does not name: 4 reactions and 1 gene.
The model file names no subsystems; reactions are grouped by the subsystem or pathway that their identifiers have in BiGG, VMH, KEGG or MetaCyc, so a group may be only a fragment of its pathway.

reaction | equation | compartment | EC | gene rule | PMID
Alpha-glucuronidase, de-branching xylan | H2O + Xylan (4 backbone units, 1 glcur side chain) <-> D-Glucuronate + Xylotetraose | cytosol | - | - | -
Exo-xylosidase | 3 H2O + Xylotetraose <-> 4 D-Xylose | cytosol | - | NODE_4242_length_1521_cov_2_886085 | -
Exo-xylosidase | 2 H2O + Xylotriose <-> 3 D-Xylose | cytosol | - | NODE_4242_length_1521_cov_2_886085 | -
Exo-xylosidase | H2O + Xylobiose <-> 2 D-Xylose | cytosol | - | NODE_4242_length_1521_cov_2_886085 | -

Subsystem: Xylan Metabolism